Path2Models BMID000000140397: Carbon fixation in photosynthetic organisms
Organism: Edwardsiella tarda (strain EIB202)
19 reactions and 18 genes.
The model assigns no subsystems; reactions are grouped by the KEGG pathway of their KEGG reaction, so a group may be only a fragment of its pathway. Arrows are two-way because the pipeline did not curate directions.

1. D-fructose-1,6-bisphosphate D-glyceraldehyde-3-phosphate-lyase (glycerone-phosphate-forming), EC 4.1.2.13
   D-fructofuranose 1,6-bisphosphate(4-) ⇌ D-glyceraldehyde 3-phosphate + glycerone phosphate  (intracellular)
   Genes: ETAE_2956

2. D-glyceraldehyde-3-phosphate:NAD+ oxidoreductase (phosphorylating), EC 1.2.1.12, 1.2.1.13, 1.2.1.59
   H(+) + NADH(2-) + 3-phosphonato-D-glyceroyl phosphate(4-) ⇌ D-glyceraldehyde 3-phosphate + NAD(+) + phosphate  (intracellular)
   Genes: ETAE_1483

3. D-glyceraldehyde-3-phosphate aldose-ketose-isomerase, EC 5.3.1.1
   glycerone phosphate ⇌ D-glyceraldehyde 3-phosphate  (intracellular)
   Genes: ETAE_3449

4. Sedoheptulose-7-phosphate:D-glyceraldehyde-3-phosphate glycolaldehyde transferase, EC 2.2.1.1
   sedoheptulose 7-phosphate(2-) + D-glyceraldehyde 3-phosphate ⇌ D-xylulose 5-phosphate(2-) + D-ribose 5-phosphate  (intracellular)
   Genes: ETAE_2959

5. D-ribose-5-phosphate aldose-ketose-isomerase, EC 5.3.1.20, 5.3.1.6
   D-ribulose 5-phosphate(2-) ⇌ D-ribose 5-phosphate  (intracellular)
   Genes: ETAE_2950

6. D-Ribulose-5-phosphate 3-epimerase, EC 5.1.3.1
   D-xylulose 5-phosphate(2-) ⇌ D-ribulose 5-phosphate(2-)  (intracellular)
   Genes: ETAE_3257

7. D-Fructose 6-phosphate:D-glyceraldehyde-3-phosphate glycolaldehyde transferase, EC 2.2.1.1
   D-xylulose 5-phosphate(2-) + D-erythrose 4-phosphate(2-) ⇌ D-glyceraldehyde 3-phosphate + beta-D-fructofuranose 6-phosphate(2-)  (intracellular)
   Genes: ETAE_2959

8. D-glyceraldehyde-3-phosphate:NADP+ oxidoreductase (phosphorylating), EC 1.2.1.13, 1.2.1.59
   H(+) + 3-phosphonato-D-glyceroyl phosphate(4-) + NADPH ⇌ NADP(+) + D-glyceraldehyde 3-phosphate + phosphate  (intracellular)
   Genes: ETAE_1483

9. (S)-Malate:NADP+ oxidoreductase(oxaloacetate-decarboxylating), EC 1.1.1.38, 1.1.1.39, 1.1.1.40, 4.1.1.3
   CO(2) + pyruvate + NADPH ⇌ NADP(+) + (S)-malate  (intracellular)
   Genes: ETAE_1122

10. (S)-malate:NAD+ oxidoreductase, EC 1.1.1.299, 1.1.1.37, 1.1.1.38
   H(+) + NADH(2-) + oxaloacetate ⇌ NAD(+) + (S)-malate  (intracellular)
   Genes: ETAE_0386

11. (S)-malate:NAD+ oxidoreductase (decarboxylating), EC 1.1.1.38, 1.1.1.39, 1.1.1.40, 4.1.1.3
   NAD(+) + (S)-malate ⇌ NADH(2-) + CO(2) + pyruvate  (intracellular)
   Genes: ETAE_1161 or ETAE_1122

12. ATP:oxaloacetate carboxy-lyase (transphosphorylating;phosphoenolpyruvate-forming), EC 4.1.1.49
   CO(2) + ADP + phosphoenolpyruvate ⇌ ATP + oxaloacetate  (intracellular)
   Genes: ETAE_3277 or ETAE_3484

13. L-Aspartate:2-oxoglutarate aminotransferase, EC 2.6.1.1
   oxaloacetate + L-glutamate ⇌ 2-oxoglutarate + L-aspartate(1-)  (intracellular)
   Genes: ETAE_1238 or ETAE_2391

14. L-Alanine:2-oxoglutarate aminotransferase, EC 2.6.1.2
   pyruvate + L-glutamate ⇌ 2-oxoglutarate + L-alanine zwitterion  (intracellular)
   Genes: ETAE_2391 or ETAE_1238

15. phosphate:oxaloacetate carboxy-lyase (adding phosphate;phosphoenolpyruvate-forming), EC 4.1.1.31
   H(+) + oxaloacetate + phosphate ⇌ CO(2) + H2O + phosphoenolpyruvate  (intracellular)
   Genes: ETAE_3484 or ETAE_3277

16. (S)-malate:NADP+ oxidoreductase, EC 1.1.1.299, 1.1.1.82
   H(+) + oxaloacetate + NADPH ⇌ NADP(+) + (S)-malate  (intracellular)
   Genes: ETAE_0386

17. D-Fructose-1,6-bisphosphate 1-phosphohydrolase, EC 3.1.3.11
   H2O + D-fructofuranose 1,6-bisphosphate(4-) ⇌ beta-D-fructofuranose 6-phosphate(2-) + phosphate  (intracellular)
   Genes: ETAE_0381 or ETAE_3443 or ETAE_1822 or ETAE_3450

18. Sedoheptulose 1,7-bisphosphate D-glyceraldehyde-3-phosphate-lyase, EC 4.1.2.-, 4.1.2.13
   D-erythrose 4-phosphate(2-) + glycerone phosphate ⇌ sedoheptulose 1,7-bisphosphate(4-)  (intracellular)
   Genes: ETAE_2956

19. ATP:3-phospho-D-glycerate 1-phosphotransferase, EC 2.7.2.3
   3-phosphonato-D-glyceroyl phosphate(4-) + ADP ⇌ 3-phospho-D-glycerate + ATP  (intracellular)
   Genes: ETAE_2957